59505.5 (emmamglass/ProbioticsAndWomensHealth): Phenylalanine metabolism
Organism: Actinotignum schaalii
13 reactions and 18 genes.
The model file names no subsystems; reactions are grouped by the subsystem or pathway that their identifiers have in BiGG, VMH, KEGG or MetaCyc, so a group may be only a fragment of its pathway.
The model names genes by KEGG entries, such as asg:FB03_01765. These are probably homologs, not this organism's own genes.

1. trans-Cinnamate,NADH:oxygen oxidoreductase (2,3-hydroxylating), EC 1.14.12.19
   NADH + O2 + (E)-Cinnamate + H+ -> cis-3-(3-Carboxyethenyl)-3,5-cyclohexadiene-1,2-diol + NAD  (cytosol)
   Genes: asg:FB03_01765

2. 3-phenylpropanoate,NADH:oxygen oxidoreductase (2,3-hydroxylating), EC 1.14.12.19
   Phenylpropanoate + NADH + O2 + H+ -> cis-3-(3-carboxyethyl)-3,5-cyclohexadiene-1,2-diol + NAD  (cytosol)
   Genes: asg:FB03_01765

3. 2,3-Dehydroadipyl-Coa Hydratase, EC 4.2.1.17
   (3S)-3-Hydroxyadipyl-CoA <-> 5-Carboxy-2-pentenoyl-CoA + H2O  (cytosol)
   Genes: dex:HWD60_13890

4. N-Benzoylglycine amidohydrolase, EC 3.5.1.32
   Hippurate + H2O <-> Glycine + Benzoate  (cytosol)
   Genes: paf:PAM18_2040 or tci:A7K98_09140

5. Phenylalanine Transaminase, EC 2.6.1.1, 2.6.1.5, 2.6.1.57
   Phenylpyruvate + L-Glutamate <-> L-Phenylalanine + 2-Oxoglutarate  (cytosol)
   Genes: asg:FB03_07350 or asg:FB03_04035 or cku:UL82_00420

6. L-Phenylalanine:oxygen 2-oxidoreductase (decarboxylating), EC 1.11.1.21, 1.11.1.7, 1.13.12.9
   O2 + L-Phenylalanine -> 2-Phenylacetamide + H2O + CO2  (cytosol)

7. 2-phenylacetamide amidohydrolase, EC 3.5.1.4
   2-Phenylacetamide + H2O + H+ <-> NH3 + PACT  (cytosol)
   Genes: lagg:B0E33_10030 or asg:FB03_07940 or vei:Veis_0353

8. Phenylacetate-Coa Ligase, EC 6.2.1.30
   PACT + ATP + CoA -> PPi + AMP + 2 H+ + Phenylacetyl-CoA  (cytosol)
   Genes: dba:Dbac_1405 or dalk:DSCA_28400 or dov:DSCO28_35770 or dwd:DSCW_47150

9. Phenylacetyl-Coa:Oxygen Oxidoreductase (1,2-Epoxidizing), EC 1.14.13.149
   Phenylacetyl-CoA + NADPH + O2 + H+ -> 2-(1,2-Epoxy-1,2-dihydrophenyl)acetyl-CoA + H2O + NADP  (cytosol)
   Genes: gmc:GY4MC1_1487 or psyo:PB01_19150

10. Caffeoyl-CoA O-methyltransferase, EC 2.1.1.104
   Caffeoyl-CoA + S-Adenosyl-L-methionine <-> Feruloyl-CoA + S-Adenosyl-homocysteine + H+  (cytosol)
   Genes: sxi:SXIM_22260

11. Acetaldehyde Dehydrogenase (Acetylating), EC 1.2.1.10
   NAD + CoA + Acetaldehyde <-> NADH + Acetyl-CoA + H+  (cytosol)
   Genes: asg:FB03_05125

12. Succinyl-CoA:acetyl-CoA C-acyltransferase, EC 2.3.1.-, 2.3.1.16, 2.3.1.174
   Acetyl-CoA + Succinyl-CoA <-> 3-Oxoadipyl-CoA + CoA  (cytosol)

13. (S)-3-hydroxyacyl-CoA:NAD+ oxidoreductase, EC 1.1.1.157, 1.1.1.35
   (3S)-3-Hydroxyadipyl-CoA + NAD <-> NADH + H+ + 3-Oxoadipyl-CoA  (cytosol)

Genes: asg:FB03_01765, dex:HWD60_13890, gmc:GY4MC1_1487, psyo:PB01_19150, paf:PAM18_2040, tci:A7K98_09140, dba:Dbac_1405, dalk:DSCA_28400, dov:DSCO28_35770, dwd:DSCW_47150, lagg:B0E33_10030, asg:FB03_07940, vei:Veis_0353, asg:FB03_07350, asg:FB03_04035, cku:UL82_00420, sxi:SXIM_22260, asg:FB03_05125